Lactobacillus acetotolerans strain UBA4970 (Tjmoutinho/Lactobacillus): Transport
Organism: Lactobacillus acetotolerans
99 reactions and 49 genes.
The model file names no subsystems; reactions are grouped by the subsystem or pathway that their identifiers have in BiGG, VMH, KEGG or MetaCyc, so a group may be only a fragment of its pathway.

reaction | equation | compartment | EC | gene rule | PMID
rxn05614_c: L-methionine R-oxide transport via ABC system | H2O [cytosol] + ATP [cytosol] + L-methionine R-oxide [extracellular] → ADP [cytosol] + Phosphate [cytosol] + H+ [cytosol] + L-methionine R-oxide [cytosol] | several | - | 1600_._13_._peg_._694 and 1600_._13_._peg_._696 | -
rxn10344_c: Lead (Pb+2) ABC transporter | H2O [cytosol] + ATP [cytosol] + Pb [cytosol] → ADP [cytosol] + Phosphate [cytosol] + H+ [cytosol] + Pb [extracellular] | several | - | 1600_._13_._peg_._1334 or 1600_._13_._peg_._595 | -
rxn05582_c: glycine transport in/out via proton symport | Glycine [extracellular] + H+ [extracellular] ⇌ Glycine [cytosol] + H+ [cytosol] | several | 2.A.3.1.- | 1600_._13_._peg_._1050 | -
rxn05542_c: oligopeptide-transporting ATPase | H2O [cytosol] + ATP [cytosol] + L-alanylglycine [extracellular] → ADP [cytosol] + Phosphate [cytosol] + H+ [cytosol] + L-alanylglycine [cytosol] | several | 3.6.3.23, 3.A.1.5.- | 1600_._13_._peg_._1421 or 1600_._13_._peg_._959 or 1600_._13_._peg_._1422 or (1600_._13_._peg_._960 or 1600_._13_._peg_._962) | -
rxn05545_c: Dipeptide transport via ABC system (ala-thr) | H2O [cytosol] + ATP [cytosol] + ala-L-Thr-L [extracellular] → ADP [cytosol] + Phosphate [cytosol] + H+ [cytosol] + ala-L-Thr-L [cytosol] | several | 3.A.1.5.- | 1600_._13_._peg_._1421 or 1600_._13_._peg_._959 or 1600_._13_._peg_._1422 or (1600_._13_._peg_._960 or 1600_._13_._peg_._962) | -
rxn05541_c: Dipeptide transport via ABC system (ala-glu) | H2O [cytosol] + ATP [cytosol] + ala-L-glu-L [extracellular] → ADP [cytosol] + Phosphate [cytosol] + H+ [cytosol] + ala-L-glu-L [cytosol] | several | 3.A.1.5.- | 1600_._13_._peg_._1421 or 1600_._13_._peg_._959 or 1600_._13_._peg_._1422 or (1600_._13_._peg_._960 or 1600_._13_._peg_._962) | -
rxn05647_c: salicin transport via PEP:Pyr PTS | Phosphoenolpyruvate [cytosol] + Salicin [extracellular] ⇌ Pyruvate [cytosol] + Salicin-6P [cytosol] | several | - | 1600_._13_._peg_._533 | -
rxn05569_c: D-glucosamine transport via PEP:Pyr PTS | Phosphoenolpyruvate [cytosol] + GLUM [extracellular] ⇌ Pyruvate [cytosol] + D-Glucosamine phosphate [cytosol] | several | - | 1600_._13_._peg_._533 | -
rxn05560_c: D-fructose transport via PEP:Pyr PTS | Phosphoenolpyruvate [cytosol] + D-Fructose [extracellular] ⇌ Pyruvate [cytosol] + D-fructose-1-phosphate [cytosol] | several | - | (1600_._13_._peg_._127 or 1600_._13_._peg_._155) and (1600_._13_._peg_._127 or 1600_._13_._peg_._155) and (1600_._13_._peg_._127 or 1600_._13_._peg_._155) and 1600_._13_._peg_._533 | -
rxn05617_c: mannitol transport via PEP:Pyr PTS | Phosphoenolpyruvate [cytosol] + D-Mannitol [extracellular] ⇌ Pyruvate [cytosol] + D-mannitol-1-phosphate [cytosol] | several | - | 1600_._13_._peg_._1047 and 1600_._13_._peg_._1047 and 1600_._13_._peg_._1048 and 1600_._13_._peg_._533 | -
rxn05607_c: maltose transport via PEP:Pyr PTS | Phosphoenolpyruvate [cytosol] + Maltose [extracellular] ⇌ Pyruvate [cytosol] + maltose-6-phosphate [cytosol] | several | - | 1600_._13_._peg_._533 | -
rxn05655_c: sucrose transport via PEP:Pyr PTS | Phosphoenolpyruvate [cytosol] + Sucrose [extracellular] ⇌ Pyruvate [cytosol] + 6-Phosphosucrose [cytosol] | several | - | 1600_._13_._peg_._533 | -
rxn05567_c: Galactitol transport via PEP:Pyr PTS | Phosphoenolpyruvate [cytosol] + Dulcose [extracellular] ⇌ Pyruvate [cytosol] + Galactitol 1-phosphate [cytosol] | several | - | 1600_._13_._peg_._533 and 1600_._13_._peg_._766 and 1600_._13_._peg_._767 and 1600_._13_._peg_._768 | -
rxn05485_c: N-Acetyl-D-glucosamine transport via PEP:Pyr PTS | Phosphoenolpyruvate [cytosol] + N-Acetyl-D-glucosamine [extracellular] ⇌ Pyruvate [cytosol] + N-Acetyl-D-glucosamine 6-phosphate [cytosol] | several | - | 1600_._13_._peg_._533 | -
rxn05501_c: arbutin transport via PEP:Pyr PTS | Phosphoenolpyruvate [cytosol] + Ursin [extracellular] ⇌ Pyruvate [cytosol] + Arbutin-6P [cytosol] | several | - | 1600_._13_._peg_._533 | -
rxn10184_c: D-sorbitol transport via PEP:Pyr PTS | Phosphoenolpyruvate [cytosol] + Sorbitol [extracellular] ⇌ Pyruvate [cytosol] + Sorbitol 6-phosphate [cytosol] | several | - | 1600_._13_._peg_._533 | -
rxn05610_c: D-mannose transport via PEP:Pyr PTS | Phosphoenolpyruvate [cytosol] + D-Mannose [extracellular] ⇌ Pyruvate [cytosol] + D-mannose-6-phosphate [cytosol] | several | - | 1600_._13_._peg_._762 or 1600_._13_._peg_._533 | -
rxn05226_c: D-glucose transport via PEP:Pyr PTS | D-Glucose [extracellular] + Phosphoenolpyruvate [cytosol] ⇌ Pyruvate [cytosol] + D-glucose-6-phosphate [cytosol] | several | - | 1600_._13_._peg_._533 | -
rxn02005_c: trehalose transport via PEP:Pyr PTS | Phosphoenolpyruvate [cytosol] + TRHL [extracellular] ⇌ Pyruvate [cytosol] + Trehalose 6-phosphate [cytosol] | several | - | 1600_._13_._peg_._533 and 1600_._13_._peg_._917 and 1600_._13_._peg_._917 | -
rxn05518_c: cellobiose transport via PEP:Pyr PTS | Phosphoenolpyruvate [cytosol] + CELB [extracellular] ⇌ Pyruvate [cytosol] + cellobiose 6-phoshate [cytosol] | several | - | (1600_._13_._peg_._1057 or 1600_._13_._peg_._529 or 1600_._13_._peg_._893 or 1600_._13_._peg_._972) or 1600_._13_._peg_._890 | -
rxn05516_c: Cadmium-translocating P-type ATPase | H2O [cytosol] + ATP [cytosol] + Cd2+ [cytosol] → ADP [cytosol] + Phosphate [cytosol] + H+ [cytosol] + Cd2+ [extracellular] | several | 3.6.3.3, 3.6.3.46, 3.A.3.-.- | 1600_._13_._peg_._1334 or 1600_._13_._peg_._595 | -
rxn05158_c: ATP phosphohydrolase (glycerol-3-phosphate-importing) | H2O [cytosol] + ATP [cytosol] + Glycerol-3-phosphate [extracellular] → ADP [cytosol] + Phosphate [cytosol] + H+ [cytosol] + Glycerol-3-phosphate [cytosol] | several | 3.6.3.20, 7.6.2.j | 1600_._13_._peg_._1072 or 1600_._13_._peg_._1074 | -
rxn05578_c: glycerol-3-phosphate transport in via proton symport | H+ [extracellular] + Glycerol-3-phosphate [extracellular] ⇌ H+ [cytosol] + Glycerol-3-phosphate [cytosol] | several | - | 1600_._13_._peg_._1193 | -
rxn05319_c: H2Ot5 | H2O [cytosol] → H2O [extracellular] | several | - | - | -
rxn05539_c: oligopeptide-transporting ATPase | H2O [cytosol] + ATP [cytosol] + Cys-Gly [extracellular] → ADP [cytosol] + Phosphate [cytosol] + H+ [cytosol] + Cys-Gly [cytosol] | several | 3.6.3.23, 3.A.1.5.- | 1600_._13_._peg_._1421 or 1600_._13_._peg_._959 or 1600_._13_._peg_._1422 or (1600_._13_._peg_._960 or 1600_._13_._peg_._962) | -
rxn05535_c: oligopeptide-transporting ATPase | H2O [cytosol] + ATP [cytosol] + Gly-Met [extracellular] → ADP [cytosol] + Phosphate [cytosol] + H+ [cytosol] + Gly-Met [cytosol] | several | 3.6.3.23, 3.A.1.5.- | 1600_._13_._peg_._1421 or 1600_._13_._peg_._959 or 1600_._13_._peg_._1422 or (1600_._13_._peg_._960 or 1600_._13_._peg_._962) | -
rxn05145_c: phosphate-transporting ATPase | H2O [cytosol] + ATP [cytosol] + Phosphate [extracellular] ⇌ ADP [cytosol] + 2 Phosphate [cytosol] + H+ [cytosol] | several | 3.6.3.27, 3.A.1.7.-, 7.3.2.1 | (1600_._13_._peg_._54 or 1600_._13_._peg_._55) and (1600_._13_._peg_._58 or 1600_._13_._peg_._624) and 1600_._13_._peg_._56 and 1600_._13_._peg_._57 | -
rxn05219_c: nonpolar-amino-acid-transporting ATPase | H2O [cytosol] + ATP [cytosol] + L-Methionine [extracellular] → ADP [cytosol] + Phosphate [cytosol] + L-Methionine [cytosol] + H+ [cytosol] | several | 3.6.3.22 | 1600_._13_._peg_._694 and 1600_._13_._peg_._696 | -
rxn05184_c: Choline ABC transport | H2O [cytosol] + ATP [cytosol] + Choline sulfate [extracellular] → ADP [cytosol] + Phosphate [cytosol] + H+ [cytosol] + Choline sulfate [cytosol] | several | - | 1600_._13_._peg_._1133 | -
rxn05150_c: zinc transport via ABC system | H2O [cytosol] + ATP [cytosol] + Zn2+ [extracellular] → ADP [cytosol] + Phosphate [cytosol] + Zn2+ [cytosol] + H+ [cytosol] | several | 3.A.1.15.-, 7.2.2.s | 1600_._13_._peg_._124 | -
rxn05159_c: choline transport via ABC system | H2O [cytosol] + ATP [cytosol] + Choline [extracellular] → ADP [cytosol] + Phosphate [cytosol] + H+ [cytosol] + Choline [cytosol] | several | - | 1600_._13_._peg_._1133 | -
rxn05533_c: oligopeptide-transporting ATPase | H2O [cytosol] + ATP [cytosol] + ala-L-asp-L [extracellular] → ADP [cytosol] + Phosphate [cytosol] + H+ [cytosol] + ala-L-asp-L [cytosol] | several | 3.6.3.23, 3.A.1.5.- | 1600_._13_._peg_._1421 or 1600_._13_._peg_._959 or 1600_._13_._peg_._1422 or (1600_._13_._peg_._960 or 1600_._13_._peg_._962) | -
rxn12850_c: Gly-Phe ABC transporters | H2O [cytosol] + ATP [cytosol] + Gly-Phe [extracellular] → ADP [cytosol] + Phosphate [cytosol] + H+ [cytosol] + Gly-Phe [cytosol] | several | 3.A.1.5.- | 1600_._13_._peg_._1421 or 1600_._13_._peg_._959 or 1600_._13_._peg_._1422 or (1600_._13_._peg_._960 or 1600_._13_._peg_._962) | -
rxn05649_c: D-serine transport via proton symport | H+ [extracellular] + D-Serine [extracellular] ⇌ H+ [cytosol] + D-Serine [cytosol] | several | 2.A.3.1.- | 1600_._13_._peg_._1050 | -
rxn05307_c: SERt2 | L-Serine [extracellular] + H+ [extracellular] ⇌ L-Serine [cytosol] + H+ [cytosol] | several | 2.A.42.-.- | 1600_._13_._peg_._1050 | -
rxn05183_c: D-methionine transport via ABC system | H2O [cytosol] + ATP [cytosol] + D-Methionine [extracellular] → ADP [cytosol] + Phosphate [cytosol] + H+ [cytosol] + D-Methionine [cytosol] | several | 7.4.2.j | 1600_._13_._peg_._694 and 1600_._13_._peg_._696 | -
rxn12848_c: Gly-Cys ABC transporters | H2O [cytosol] + ATP [cytosol] + Gly-Cys [extracellular] → ADP [cytosol] + Phosphate [cytosol] + H+ [cytosol] + Gly-Cys [cytosol] | several | 3.A.1.5.- | 1600_._13_._peg_._1421 or 1600_._13_._peg_._959 or 1600_._13_._peg_._1422 or (1600_._13_._peg_._960 or 1600_._13_._peg_._962) | -
rxn05202_c: Xanthine ion-coupled transport | H+ [extracellular] + XAN [extracellular] ⇌ H+ [cytosol] + XAN [cytosol] | several | 2.A.40.-.- | 1600_._13_._peg_._171 | -
rxn05547_c: oligopeptide-transporting ATPase | H2O [cytosol] + ATP [cytosol] + Gly-Gln [extracellular] → ADP [cytosol] + Phosphate [cytosol] + H+ [cytosol] + Gly-Gln [cytosol] | several | 3.6.3.23, 3.A.1.5.- | 1600_._13_._peg_._1421 or 1600_._13_._peg_._959 or 1600_._13_._peg_._1422 or (1600_._13_._peg_._960 or 1600_._13_._peg_._962) | -
rxn05645_c: riboflavin transport in via proton symport | H+ [extracellular] + Riboflavin [extracellular] ⇌ H+ [cytosol] + Riboflavin [cytosol] | several | - | 1600_._13_._peg_._61 | -
rxn05494_c: D-alanine transport via proton symport | H+ [extracellular] + D-Alanine [extracellular] ⇌ H+ [cytosol] + D-Alanine [cytosol] | several | 2.A.3.1.- | 1600_._13_._peg_._1050 or 1600_._13_._peg_._1050 | -
rxn05207_c: Na+/malate symporter | L-Malate [extracellular] + Na+ [extracellular] ⇌ L-Malate [cytosol] + Na+ [cytosol] | several | - | 1600_._13_._peg_._593 | -
rxn05605_c: Maltose permease MAL31 | H+ [extracellular] + L-Malate [extracellular] ⇌ H+ [cytosol] + L-Malate [cytosol] | several | 2.A.56.-.- | 1600_._13_._peg_._593 | -
rxn12851_c: Gly-Try ABC transporters | H2O [cytosol] + ATP [cytosol] + Gly-Tyr [extracellular] → ADP [cytosol] + Phosphate [cytosol] + H+ [cytosol] + Gly-Tyr [cytosol] | several | 3.A.1.5.- | 1600_._13_._peg_._1421 or 1600_._13_._peg_._959 or 1600_._13_._peg_._1422 or (1600_._13_._peg_._960 or 1600_._13_._peg_._962) | -
rxn05195_c: ATP phosphohydrolase (ferric-ion-transporting) | H2O [cytosol] + ATP [cytosol] + fe3 [extracellular] → ADP [cytosol] + Phosphate [cytosol] + H+ [cytosol] + fe3 [cytosol] | several | 3.6.3.30, 7.2.2.e | - | -
rxn05209_c: Proton sodium antiport | H+ [cytosol] + Na+ [extracellular] ⇌ H+ [extracellular] + Na+ [cytosol] | several | - | 1600_._13_._peg_._791 or 1600_._13_._peg_._791 | -
rxn05618_c: manganese transport in via proton symport | Mn2+ [extracellular] + H+ [extracellular] → Mn2+ [cytosol] + H+ [cytosol] | several | 2.A.55.-.- | 1600_._13_._peg_._1132 | -
rxn10474_c: cobalt transport in/out via permease (no H+) | Co2+ [cytosol] ⇌ Co2+ [extracellular] | several | - | 1600_._13_._peg_._1077 | -
rxn05613_c: L-methionine S-oxide transport via ABC system | H2O [cytosol] + ATP [cytosol] + L-Methionine S-oxide [extracellular] → ADP [cytosol] + Phosphate [cytosol] + H+ [cytosol] + L-Methionine S-oxide [cytosol] | several | - | 1600_._13_._peg_._694 and 1600_._13_._peg_._696 | -
rxn05493_c: Transport of a-ketoglutarate, extracellular | 2-Oxoglutarate [extracellular] + H+ [extracellular] ⇌ 2-Oxoglutarate [cytosol] + H+ [cytosol] | several | 2.A.1.6.- | 1600_._13_._peg_._593 | -
rxn10343_c: Mercury (Hg+2) ABC transporter | H2O [cytosol] + ATP [cytosol] + Hg2+ [cytosol] → ADP [cytosol] + Phosphate [cytosol] + H+ [cytosol] + Hg2+ [extracellular] | several | - | 1600_._13_._peg_._1334 or 1600_._13_._peg_._595 | -
rxn05544_c: oligopeptide-transporting ATPase | H2O [cytosol] + ATP [cytosol] + Ala-Leu [extracellular] → ADP [cytosol] + Phosphate [cytosol] + H+ [cytosol] + Ala-Leu [cytosol] | several | 3.6.3.23, 3.A.1.5.- | 1600_._13_._peg_._1421 or 1600_._13_._peg_._959 or 1600_._13_._peg_._1422 or (1600_._13_._peg_._960 or 1600_._13_._peg_._962) | -
rxn05537_c: oligopeptide-transporting ATPase | H2O [cytosol] + ATP [cytosol] + gly-asp-L [extracellular] → ADP [cytosol] + Phosphate [cytosol] + H+ [cytosol] + gly-asp-L [cytosol] | several | 3.6.3.23 | 1600_._13_._peg_._1421 or 1600_._13_._peg_._959 or 1600_._13_._peg_._1422 or (1600_._13_._peg_._960 or 1600_._13_._peg_._962) | -
rxn05201_c: Hypoxanthine ion-coupled transport | H+ [extracellular] + HYXN [extracellular] ⇌ H+ [cytosol] + HYXN [cytosol] | several | - | 1600_._13_._peg_._1331 or 1600_._13_._peg_._1332 | -
rxn05538_c: Dipeptide transport via ABC system (gly-pro-L) | H2O [cytosol] + ATP [cytosol] + gly-pro-L [extracellular] → ADP [cytosol] + Phosphate [cytosol] + H+ [cytosol] + gly-pro-L [cytosol] | several | 3.A.1.5.- | 1600_._13_._peg_._1421 or 1600_._13_._peg_._959 or 1600_._13_._peg_._1422 or (1600_._13_._peg_._960 or 1600_._13_._peg_._962) | -
rxn12849_c: Gly-Leu ABC transporters | H2O [cytosol] + ATP [cytosol] + Gly-Leu [extracellular] → ADP [cytosol] + Phosphate [cytosol] + H+ [cytosol] + Gly-Leu [cytosol] | several | 3.A.1.5.- | 1600_._13_._peg_._1421 or 1600_._13_._peg_._959 or 1600_._13_._peg_._1422 or (1600_._13_._peg_._960 or 1600_._13_._peg_._962) | -
rxn05468_c: O2 transport via diffusion | O2 [extracellular] ⇌ O2 [cytosol] | several | - | - | -
rxn05534_c: Dipeptide transport via ABC system (gly-glu) | H2O [cytosol] + ATP [cytosol] + gly-glu-L [extracellular] → ADP [cytosol] + Phosphate [cytosol] + H+ [cytosol] + gly-glu-L [cytosol] | several | - | 1600_._13_._peg_._1421 or 1600_._13_._peg_._959 or 1600_._13_._peg_._1422 or (1600_._13_._peg_._960 or 1600_._13_._peg_._962) | -
rxn05540_c: oligopeptide-transporting ATPase | H2O [cytosol] + ATP [cytosol] + Ala-Gln [extracellular] → ADP [cytosol] + Phosphate [cytosol] + H+ [cytosol] + Ala-Gln [cytosol] | several | 3.6.3.23, 3.A.1.5.- | 1600_._13_._peg_._1421 or 1600_._13_._peg_._959 or 1600_._13_._peg_._1422 or (1600_._13_._peg_._960 or 1600_._13_._peg_._962) | -
rxn05197_c: Uracil permease | H+ [extracellular] + Uracil [extracellular] ⇌ H+ [cytosol] + Uracil [cytosol] | several | 2.A.40.-.- | 1600_._13_._peg_._1268 | -
rxn05155_c: ATP phosphohydrolase (polar-amino-acid-importing) | H2O [cytosol] + ATP [cytosol] + L-Glutamine [extracellular] → ADP [cytosol] + Phosphate [cytosol] + L-Glutamine [cytosol] + H+ [cytosol] | several | 3.6.3.21, 7.4.2.1 | 1600_._13_._peg_._548 | -
rxn05536_c: Dipeptide transport via ABC system (met-ala) | H2O [cytosol] + ATP [cytosol] + met-L-ala-L [extracellular] → ADP [cytosol] + Phosphate [cytosol] + H+ [cytosol] + met-L-ala-L [cytosol] | several | 3.A.1.5.- | 1600_._13_._peg_._1421 or 1600_._13_._peg_._959 or 1600_._13_._peg_._1422 or (1600_._13_._peg_._960 or 1600_._13_._peg_._962) | -
rxn05546_c: Dipeptide transport via ABC system (gly-asn) | H2O [cytosol] + ATP [cytosol] + gly-asn-L [extracellular] → ADP [cytosol] + Phosphate [cytosol] + H+ [cytosol] + gly-asn-L [cytosol] | several | 3.A.1.5.- | 1600_._13_._peg_._1421 or 1600_._13_._peg_._959 or 1600_._13_._peg_._1422 or (1600_._13_._peg_._960 or 1600_._13_._peg_._962) | -
rxn05206_c: Potassium uptake | K+ [extracellular] ⇌ K+ [cytosol] | several | 1.A.1.-.- | 1600_._13_._peg_._392 | -
rxn05543_c: oligopeptide-transporting ATPase | H2O [cytosol] + ATP [cytosol] + Ala-His [extracellular] → ADP [cytosol] + Phosphate [cytosol] + H+ [cytosol] + Ala-His [cytosol] | several | 3.6.3.23, 3.A.1.5.- | 1600_._13_._peg_._1421 or 1600_._13_._peg_._959 or 1600_._13_._peg_._1422 or (1600_._13_._peg_._960 or 1600_._13_._peg_._962) | -
rxn05177_c: thiamine transport via ABC system | H2O [cytosol] + ATP [cytosol] + Thiamin [extracellular] → ADP [cytosol] + Phosphate [cytosol] + H+ [cytosol] + Thiamin [cytosol] | several | 7.6.2.p | 1600_._13_._peg_._728 and 1600_._13_._peg_._729 | -
rxn05467_c: CO2 transporter via diffusion | CO2 [extracellular] ⇌ CO2 [cytosol] | several | - | - | -
rxn05318_c: ADNt2r | H+ [extracellular] + Adenosine [extracellular] → H+ [cytosol] + Adenosine [cytosol] | several | - | - | -
rxn12664_c: Menaquinone transport | Menaquinone 7 [extracellular] → Menaquinone 7 [cytosol] | several | - | - | -
rxn05317_c: Transport of deoxyadenosine, extracellular | H+ [extracellular] + Deoxyadenosine [extracellular] → H+ [cytosol] + Deoxyadenosine [cytosol] | several | - | - | -
rxn05175_c: spermidine transport via ABC system | H2O [cytosol] + ATP [cytosol] + Spermidine [extracellular] → ADP [cytosol] + Phosphate [cytosol] + H+ [cytosol] + Spermidine [cytosol] | several | 3.6.3.31 | - | -
rxn10145_c: M-diaminopimelic acid ABC transport | H2O [cytosol] + ATP [cytosol] + meso-2,6-Diaminopimelate [extracellular] → ADP [cytosol] + Phosphate [cytosol] + H+ [cytosol] + meso-2,6-Diaminopimelate [cytosol] | several | 7.4.2.- | - | -
rxn05255_c: folate transport via proton simport | H+ [extracellular] + Folate [extracellular] → H+ [cytosol] + Folate [cytosol] | several | - | - | -
rxn10473_c: chlorideion transport out via diffusion | Cl- [extracellular] → Cl- [cytosol] | several | - | - | -
rxn10892_c: thymidine transport in via sodium symport | Thymidine [extracellular] + Na+ [extracellular] → Thymidine [cytosol] + Na+ [cytosol] | several | - | - | -
rxn05244_c: Branched chain amino acid:H+ symporter (Isoleucine) | H+ [extracellular] + L-Isoleucine [extracellular] → H+ [cytosol] + L-Isoleucine [cytosol] | several | - | - | -
rxn10832_c: CoA transporter | CoA [extracellular] → CoA [cytosol] | several | - | - | -
rxn05148_c: Heme transport via ABC system | H2O [cytosol] + ATP [cytosol] + Heme [extracellular] → ADP [cytosol] + Phosphate [cytosol] + Heme [cytosol] + H+ [cytosol] | several | - | - | -
rxn05514_c: calcium transport in/out via proton antiporter | Ca2+ [extracellular] + H+ [cytosol] → Ca2+ [cytosol] + H+ [extracellular] | several | 2.A.19.-.- | - | -
rxn05669_c: L-valine transport in via proton symport | H+ [extracellular] + L-Valine [extracellular] → H+ [cytosol] + L-Valine [cytosol] | several | - | - | -
rxn05687_c: Transport of putrescine, extracellular | H+ [extracellular] + Putrescine [extracellular] → H+ [cytosol] + Putrescine [cytosol] | several | - | - | -
rxn05651_c: sulfate transport in via proton symport | Sulfate [extracellular] + H+ [extracellular] → Sulfate [cytosol] + H+ [cytosol] | several | 2.A.53.-.- | - | -
rxn05663_c: L-tryptophan transport in via proton symport | L-Tryptophan [extracellular] + H+ [extracellular] → L-Tryptophan [cytosol] + H+ [cytosol] | several | 2.A.3.1.- | - | -
rxn05303_c: ARGt2 | L-Arginine [extracellular] + H+ [extracellular] → L-Arginine [cytosol] + H+ [cytosol] | several | - | - | -
rxn09696_c: S-adenosylmethionine permease SAM3 | S-Adenosyl-L-methionine [extracellular] + H+ [extracellular] → S-Adenosyl-L-methionine [cytosol] + H+ [cytosol] | several | - | - | -
rxn09674_c: L-lysine reversible transport via proton symport | L-Lysine [extracellular] + H+ [extracellular] → L-Lysine [cytosol] + H+ [cytosol] | several | - | - | -
rxn09688_c: deoxyguanosine transport in via proton symport | H+ [extracellular] + Deoxyguanosine [extracellular] → H+ [cytosol] + Deoxyguanosine [cytosol] | several | - | - | -
rxn12663_c: Nucleoside transport (GTP) | GTP [extracellular] → GTP [cytosol] | several | - | - | -
rxn10124_c: NADH dehydrogenase (demethylmenaquinone-8 & 2.8 protons) | NAD [cytosol] + 2.8 H+ [extracellular] + 2-Demethylmenaquinol 8 [cytosol] → NADH [cytosol] + 3.8 H+ [cytosol] + 2-Demethylmenaquinone 8 [cytosol] | several | 1.6.5.3 | - | -
rxn10449_c: Cobinamide transport via ABC system | H2O [cytosol] + ATP [cytosol] + Cobinamide [extracellular] → ADP [cytosol] + Phosphate [cytosol] + H+ [cytosol] + Cobinamide [cytosol] | several | 7.6.2.g | - | -
rxn05198_c: Transport of cytidine, extracellular | H+ [extracellular] + Cytidine [extracellular] → H+ [cytosol] + Cytidine [cytosol] | several | - | - | -
rxn10161_c: Octadecanoate transport via proton symport | H+ [extracellular] + ocdca [extracellular] → H+ [cytosol] + ocdca [cytosol] | several | - | - | -
rxn13781_c: Dephospho-CoA transporter | 2 H+ [extracellular] + Dephospho-CoA [extracellular] → 2 H+ [cytosol] + Dephospho-CoA [cytosol] | several | - | - | -
rxn09685_c: deoxyuridine transport in via proton symport | H+ [extracellular] + Deoxyuridine [extracellular] → H+ [cytosol] + Deoxyuridine [cytosol] | several | - | - | -
rxn13360_c: NADP transporter | NADP [extracellular] → NADP [cytosol] | several | - | - | -
rxn10481_c: Copper transport via ABC system | H2O [cytosol] + ATP [cytosol] + Cu2+ [extracellular] → ADP [cytosol] + Phosphate [cytosol] + Cu2+ [cytosol] + H+ [cytosol] | several | - | 1600_._13_._peg_._1334 or 1600_._13_._peg_._595 | -
rxn05528_c: Copper-transporting ATPase | H2O [cytosol] + ATP [cytosol] + Cu2+ [cytosol] → ADP [cytosol] + Phosphate [cytosol] + Cu2+ [extracellular] + H+ [cytosol] | several | 3.6.3.-, 3.6.3.4, 3.A.3.-.- | 1600_._13_._peg_._1334 or 1600_._13_._peg_._595 | -
rxn10571_c: Mg2+-importing ATPase | H2O [cytosol] + ATP [cytosol] + Mg [extracellular] → ADP [cytosol] + Phosphate [cytosol] + H+ [cytosol] + Mg [cytosol] | several | 3.6.3.2, 7.2.2.m | - | -
rxn05616_c: magnesium transport in/out via permease (no H+) | Mg [cytosol] ⇌ Mg [extracellular] | several | 1.A.35.-.- | 1600_._13_._peg_._1077 | -